AGORA2 Escherichia coli IHE3034, a genome-scale metabolic model of Escherichia coli IHE3034: subsystems with one or two reactions

Toluene degradation
1. (3S)-3-Hydroxyacyl-CoA:NAD+ oxidoreductase
   (Hydroxymethylphenyl)succinyl-CoA + NAD+ <=> Benzoylsuccinyl-CoA + H+ + NADH  (cytosol)
   Genes: ECOK1_RS13650 or ECOK1_RS22290
2. 4-Carboxymethyl-4-methylbut-2-en-1,4-olide methylmutase
   4-Methylmuconolactone <=> 3-Methylmuconolactone  (cytosol)
   Genes: WP_001298348.1

Carbon fixation pathways in prokaryotes
1. 3-Hydroxypropionyl-CoA hydro-lyase
   3-hydroxypropanoyl-CoA(4-) <=> H2O + acryloyl-CoA(4-)  (cytosol)
   Genes: (ECOK1_RS22290 or WP_001059070.1 or ECOK1_RS13650) or (WP_001069461.1 or ECOK1_RS10270)

Glycine, serine and threonine metabolism
1. 2-Aminobut-2-enoate aminohydrolase (spontaneous)
   2-Aminobut-2-enoate + H2O <=> 2-Oxobutanoate + Ammonium  (cytosol)
   Genes: ECOK1_RS10605

Ether lipid metabolism
1. Acyl-CoA:1-O-alk-1-enyl-glycero-3-phosphocholine 2-O-acyltransferase
   Acyl coenzyme A + 1-Alkenylglycerophosphocholine <=> Choline plasmalogen + CoA + H+  (cytosol)
   Genes: WP_001213847.1

Atrazine degradation
1. biuret amidohydrolase
   Biuret + H2O <=> Allophanate + Ammonium  (cytosol)
   Genes: ECOK1_RS19215 or WP_000114984.1
2. Biuret amidohydrolase
   Biuret + H2O + H+ <=> CO2 + Ammonium + Urea  (cytosol)
   Genes: ECOK1_RS19215 or WP_000114984.1

Transport, extracellular
1. Benzamide diffusion extracellular to periplasm
   Benzamide [extracellular space] <=> Benzamide [periplasm]

C5-branched dibasic acid metabolism
1. (3S)-citryl-CoA oxaloacetate-lyase (acetyl-CoA-forming)
   (3S)-Citryl-CoA <=> Acetyl-CoA + H+ + Oxaloacetate  (cytosol)
   Genes: ECOK1_RS06210 or WP_000478684.1

Oxidative phosphorylation
1. Cytochrome c peroxidase, EC 1.11.1.5
   2 Ferrocytochrome C + Hydrogen peroxide + 2 H+ => 2 Ferricytochrome c + 2 H2O  (cytosol)
   Genes: WP_000784839.1
2. Inorganic Diphosphatase, EC 3.6.1.1
   H2O + Diphosphate => H+ + 2 phosphate  (cytosol)
   Genes: WP_000055072.1 or ECOK1_RS24465

Biosynthesis of siderophore group nonribosomal peptides
1. isochorismatase, EC 3.3.2.1
   H2O + Isochorismate => 2,3-Dihydro-2,3-dihydroxybenzoate + Pyruvate  (cytosol)
   Genes: ECOK1_RS03155 or ECOK1_RS22175
2. 2,3-dihydro-2,3-dihydroxybenzoate dehydrogenase, EC 1.3.1.28
   2,3-Dihydro-2,3-dihydroxybenzoate + NAD+ <=> 2,3-Dihydroxybenzoate + H+ + NADH  (cytosol)
   Genes: ECOK1_RS03160

Nicotine degradation
1. 2,3-Dimethylmalate pyruvate-lyase
   2,3-Dimethylmalate <=> Propionate + Pyruvate  (cytosol)
   Genes: WP_000639996.1

Diterpenoid biosynthesis
1. (Gibberellin-9),2-oxoglutarate:oxygen oxidoreductase (3beta-hydroxylating)
   2-Oxoglutarate + Gibberellin A9 + O2 <=> CO2 + Gibberellin A4 + Succinate  (cytosol)
   Genes: WP_000004062.1
2. (Gibberellin-20),2-oxoglutarate:oxygen oxidoreductase (3beta-hydroxylating)
   2-Oxoglutarate + Gibberellin 20 + O2 => CO2 + Gibberellin 1 + Succinate  (cytosol)
   Genes: WP_000004062.1

Heparan sulfate degradation
1. B-galactosidase (Lactulose)
   H2O + Lactulose => D-Fructose + D-Galactose  (cytosol)
   Genes: 714962.3.343_12.peg or 714962.3.3544_12.peg

tRNA Charging
1. glutamyl-tRNA reductase, EC 1.2.1.70
   L-Glutamyl-tRNA(Glu) + H+ + NADPH => L-Glutamate 1-semialdehyde + NADP+ + tRNA (Glu)  (cytosol)
   Genes: WP_000173201.1 or ECOK1_RS07090
2. Glutamyl-tRNA synthetase, EC 6.1.1.17
   ATP + L-glutamate + tRNA (Glu) => AMP + L-Glutamyl-tRNA(Glu) + Diphosphate  (cytosol)
   Genes: ECOK1_RS14185

Glycosphingolipid metabolism
1. Beta-Galactosidase, EC 3.2.1.23
   gibberellin A1(1-) + H2O => GA2 + D-Galactose  (cytosol)
   Genes: ECOK1_RS01770 or WP_000177872.1

Arachidonic acid metabolism
1. Glutathione Peroxidase, EC 1.11.1.9
   5(S)-HPETE(1-) + 2 Reduced glutathione => 5(S)-HETE + Oxidized glutathione + H2O  (cytosol)
   Genes: ECOK1_RS09530 or WP_001154199.1

Bile acid synthesis
1. Propanoyl Coenzyme A C-Acyltransferase cytosolic
   3a,7a-Dihydroxy-5b-24-oxocholestanoyl-CoA + CoA => chenodeoxycholoyl coenzyme a + Propanoyl-CoA  (cytosol)
   Genes: ECOK1_RS01760 or WP_001350624.1
2. Alcohol Dehydrogenase Bile Acid Biosynthesis
   NAD+ + 5beta-cholestane-3alpha,7alpha,26-triol <=> H+ + NADH + 3alpha,7alpha-dihydroxy-5beta-cholestan-26-al  (cytosol)
   Genes: WP_000737377.1 or WP_000645197.1 or ECOK1_RS24675 or ECOK1_RS22450 or ECOK1_RS08540 or ECOK1_RS03540 or ECOK1_RS01700 or WP_001555771.1 or WP_001058819.1 or ECOK1_RS20860 or WP_000234743.1 or ECOK1_RS07245

Histone phosphorylation
1. [Protein]-L-serine epimerase
   Protein serine <=> [Protein]-D-serine  (cytosol)
   Genes: ECOK1_RS22950 or WP_000201829.1
2. ATP:protein-L-histidine N(pi)-phosphotransferase
   ATP + Protein histidine => ADP + H+ + Protein N-pros-phosphohistidine  (cytosol)
   Genes: ECOK1_RS13180 or WP_000095707.1 or ECOK1_RS18375

Limonene and pinene degradation
1. cis-2-Methyl-5-isopropylhexa-2,5-dienal dehydrogenase
   cis-2-Methyl-5-isopropylhexa-2,5-dienal + H2O + NAD+ <=> cis-2-Methyl-5-isopropylhexa-2,5-dienoic acid + 2 H+ + NADH  (cytosol)
   Genes: WP_000799949.1 or WP_001289178.1 or ECOK1_RS19975
2. trans-2-Methyl-5-isopropylhexa-2,5-dienal dehydrogenase
   H2O + NAD+ + trans-2-Methyl-5-isopropylhexa-2,5-dienal <=> 2 H+ + NADH + trans-2-Methyl-5-isopropylhexa-2,5-dienoic acid  (cytosol)
   Genes: WP_000799949.1 or ECOK1_RS19975 or WP_001289178.1

Naphthalene degradation
1. Spore photoproduct lyase (EC 4.1.99.-)
   2-Methylnaphthalene + Fumarate => Naphthyl-2-methyl-succinic acid  (cytosol)
   Genes: WP_001076989.1
2. Acetyl-CoA:acetoacetyl-CoA transferase, alpha subunit (EC 2.8.3.8), EC 2.8.3.-
   Naphthyl-2-methyl-succinic acid + Succinyl-CoA <=> Naphthyl-2-methyl-succinyl-CoA + Succinate  (cytosol)
   Genes: (ECOK1_RS12820 or ECOK1_RS09440 or ECOK1_RS23430) and (ECOK1_RS09440 or ECOK1_RS12815 or ECOK1_RS23430)

D-Arginine and D-ornithine metabolism
1. Ornithine racemase
   Ornithine <=> D-ornithinium(1+)  (cytosol)
   Genes: ECOK1_RS13650 or ECOK1_RS22290

Cyanoamino acid metabolism
1. (Z)-phenylacetaldehyde-oxime hydro-lyase
   (Z)-Phenylacetaldehyde oxime <=> Benzyl cyanide + H2O  (cytosol)
   Genes: WP_001147348.1 or ECOK1_RS06965 or WP_000197868.1 or ECOK1_RS23445

CoA catabolism
1. (R)-Pantetheine Amidohydrolase, EC 3.5.1.92
   H2O + pantetheine => cysteaminium + (R)-Pantothenate  (cytosol)
   Genes: WP_000368521.1 or ECOK1_RS09705
2. ATP:Pantothenate 4-Phosphotransferase, EC 2.7.1.33
   N-[(R)-pantothenoyl]-L-cysteinate + ATP <=> N-((R)-4-Phosphopantothenoyl)-L-cysteine + ADP + H+  (cytosol)
   Genes: ECOK1_RS22985

Lipoate metabolism
1. RE1944, EC 2.3.1.65
   ATP + Lipoate <=> lipoyl-AMP(1-) + Diphosphate  (cytosol)
   Genes: ECOK1_RS25540

Isoquinoline alkaloid biosynthesis
1. (R)-reticuline:NADP+ oxidoreductase
   1,2-Dehydroreticulinium + NADPH <=> NADP+ + (R)-Reticuline  (cytosol)
   Genes: ECOK1_RS20405
2. S-Adenosyl-L-methionine:unsaturated-phospholipid methyltransferase
   S-Adenosyl-L-methionine + Phospholipid olefinic fatty acid <=> S-Adenosyl-L-homocysteine + H+ + Phospholipid methylene fatty acid  (cytosol)
   Genes: ECOK1_RS22230

Carbon fixation in photosynthetic organisms
1. Sedoheptulose 1,7-bisphosphate 1-phosphohydrolase
   H2O + Sedoheptulose 1,7-bisphosphate => phosphate + Sedoheptulose 7-phosphate  (cytosol)
   Genes: ECOK1_RS11795